Nucleotide Metabolism in Escherichia coli (genome 562.14013)
Subsystem of BiGGr 562_14013, a genome-scale metabolic model of Escherichia coli (genome 562.14013). It holds 9 reactions and 9 genes.
The model file names no subsystems; reactions are grouped by the subsystem or pathway that their identifiers have in BiGG, VMH, KEGG or MetaCyc, so a group may be only a fragment of its pathway.

reaction | equation | compartment | EC | gene rule | PMID
CYTDK2_1: cytidine kinase (GTP) | cytidine + GTP(4-) -> cytidine 5'-monophosphate(2-) + GDP(3-) + hydron | cytosol | - | OPABBGCH_01522 | -
DURIPP_1: deoxyuridine phosphorylase | 2'-deoxyuridine + phosphate <-> 2-deoxy-alpha-D-ribose 1-phosphate(2-) + uracil | cytosol | - | OPABBGCH_03824 or OPABBGCH_03822 | -
PUNP2_1: purine-nucleoside phosphorylase (Deoxyadenosine) | 2'-deoxyadenosine + phosphate <-> 2-deoxy-alpha-D-ribose 1-phosphate(2-) + adenine | cytosol | - | OPABBGCH_03822 | -
URIK1_1: uridine kinase (ATP:Uridine) | ATP(4-) + uridine -> ADP(3-) + hydron + uridine 5'-monophosphate(2-) | cytosol | - | OPABBGCH_01522 | -
NTPP2_1: Nucleoside triphosphate pyrophosphorylase (gtp) | GTP(4-) + H2O -> guanosine 5'-monophosphate(2-) + hydron + diphosphate(3-) | cytosol | - | OPABBGCH_03702 or OPABBGCH_00799 | -
ADPRDP_1: ADPribose diphosphatase | ADP-D-ribose(2-) + H2O -> adenosine 5'-monophosphate(2-) + 2 hydron + D-ribofuranose 5-phosphate(2-) | cytosol | - | OPABBGCH_00123 or OPABBGCH_00502 | -
NTPP9_1: Nucleoside triphosphate pyrophosphorylase (itp) | H2O + ITP(4-) -> hydron + IMP(2-) + diphosphate(3-) | cytosol | - | OPABBGCH_00610 | -
NTPP11_1: Nucleoside triphosphate pyrophosphorylase (xtp) | H2O + XTP(4-) -> hydron + diphosphate(3-) + 5'-xanthylate(2-) | cytosol | - | OPABBGCH_00610 | -
ATPX5P: pyridoxamine kinase | ATP(4-) + pyridoxaminium(1+) -> ADP(3-) + hydron + pyridoxamine 5'-phosphate(1-) | cytosol | - | OPABBGCH_01188 | -

Genes: OPABBGCH_01522, OPABBGCH_03824, OPABBGCH_03822, OPABBGCH_03702, OPABBGCH_00799, OPABBGCH_00123, OPABBGCH_00502, OPABBGCH_00610, OPABBGCH_01188